GCF_020709385.1 (pascalaldo/bigg_models_data): Secondary transporters
Organism: an organism or community that the file does not name
10 reactions and 7 genes.
The model file names no subsystems; reactions are grouped by the subsystem or pathway that their identifiers have in BiGG, VMH, KEGG or MetaCyc, so a group may be only a fragment of its pathway.

1. CELBt2
   Cellobiose [extracellular space] + H+ [extracellular space] => Cellobiose [cytosol] + H+ [cytosol]
   Genes: CLOINNGCF_020709385_03505

2. Chorismate transport inout via proton symport (CHORt2)
   Chorismate [extracellular space] + H+ [extracellular space] => Chorismate [cytosol] + H+ [cytosol]
   MetaNetX MNXR96710

3. GALt2_3
   Beta D-Galactose [extracellular space] + H+ [extracellular space] => Beta D-Galactose [cytosol] + H+ [cytosol]
   Genes: CLOINNGCF_020709385_03505

4. GLCAt2
   Alpha D-glucose [extracellular space] + H+ [extracellular space] => Alpha D-glucose [cytosol] + H+ [cytosol]
   Genes: CLOINNGCF_020709385_03505

5. MALt3r
   H+ [extracellular space] + L-Malate [cytosol] => H+ [cytosol] + L-Malate [extracellular space]
   Genes: CLOINNGCF_020709385_01700 or CLOINNGCF_020709385_01765

6. NAt6
   H+ [extracellular space] + Sodium [extracellular space] => H+ [cytosol] + Sodium [cytosol]
   Genes: CLOINNGCF_020709385_01535

7. D sorbitol transport in via proton symport (SBTt2)
   H+ [extracellular space] + D-Sorbitol [extracellular space] => H+ [cytosol] + D-Sorbitol [cytosol]
   Genes: CLOINNGCF_020709385_03505
   MetaNetX MNXR104291

8. XANt3
   Uracil [extracellular space] + Xanthine [extracellular space] => Uracil [cytosol] + Xanthine [cytosol]
   Genes: CLOINNGCF_020709385_02190

9. Major Facilitator(MFS) TCDB:2.A.18.6.3 (r1143)
   L-Aspartate [extracellular space] + Sodium [extracellular space] => L-Aspartate [cytosol] + Sodium [cytosol]
   Genes: CLOINNGCF_020709385_20305
   MetaNetX MNXR96086

10. Major Facilitator(MFS) TCDB:2.A.1.14.6 (r2136)
   Sodium [extracellular space] + Phosphate [extracellular space] => Sodium [cytosol] + Phosphate [cytosol]
   Genes: CLOINNGCF_020709385_19175
   MetaNetX MNXR102849

Genes: CLOINNGCF_020709385_03505, CLOINNGCF_020709385_01700, CLOINNGCF_020709385_01765, CLOINNGCF_020709385_01535, CLOINNGCF_020709385_02190, CLOINNGCF_020709385_20305, CLOINNGCF_020709385_19175